A KEGG organism pathway
Organism: Lacticaseibacillus paracasei LC2W (Prokaryotes > Bacteria > Bacilli > Lacticaseibacillus)
Derived from the reference map by orthology, which does not show that the pathway is active here.

Reactions
  (Indol-3-yl)acetamide => Indole-3-acetate. (Indol-3-yl)acetamide + H2O <=> Indole-3-acetate + Ammonia (R03096, EC 3.5.1.4). Catalysed by amidase: LC2W_2445.
  2-Oxoadipate => Glutaryl-CoA. 2-Oxoadipate + CoA + NAD+ <=> Glutaryl-CoA + CO2 + NADH + H+ (R01933, EC 1.2.1.-). Catalysed by dihydrolipoyl dehydrogenase: LC2W_1481, LC2W_1616.
  Acetoacetyl-CoA => Acetyl-CoA. 2 Acetyl-CoA <=> CoA + Acetoacetyl-CoA (R00238, EC 2.3.1.9). Catalysed by acetyl-CoA C-acetyltransferase: atoB2 (LC2W_1962).

This pathway is Tryptophan metabolism - Lacticaseibacillus paracasei LC2W.
KEGG pathway lce00380
Class: Metabolism > Amino acid metabolism
